One subsystem of AGORA2 Escherichia coli 2860650, a genome-scale metabolic model of Escherichia coli 2860650, version 2.01: 6 reactions and 2 genes.

1. 7-alpha-hydroxysteroid dehydrogenase
   Cholate + NAD+ <-> 3alpha,12alpha-Dihydroxy-7-oxo-5beta-cholanate + H+ + NADH  (cytosol)

2. 7-alpha hydroxysteroid dehydrogenase, NAD+ dependent, cholate specific, periplasmatic
   Cholate [periplasm] + NAD+ [cytosol] <-> 3alpha,12alpha-Dihydroxy-7-oxo-5beta-cholanate [periplasm] + H+ [cytosol] + NADH [cytosol]

3. 7-alpha hydroxysteroid dehydrogenase, NAD+ dependent, chenodeoxycholate specific, periplasmatic
   chenodeoxycholate [periplasm] + NAD+ [cytosol] <-> 7-Dehydrochenodeoxycholate [periplasm] + H+ [cytosol] + NADH [cytosol]

4. Glycodeoxycholate hydrolysis by bile salt hydrolase (EC 3.5.1.24), periplasmatic
   Glycodeoxycholic Acid + H2O -> deoxycholic acid + Glycine + H+  (periplasm)

5. rxn03289
   3alpha,7alpha,12alpha,24-Tetrahydroxy-5beta-cholestanoyl-CoA + NAD+ <-> 3alpha,7alpha,12alpha-trihydroxy-24-oxo-5beta-cholestan-26-oyl-CoA(4-) + H+ + NADH  (cytosol)
   Genes: EC2860650_RS23130 or EC2860650_RS14665

6. Taurodeoxycholate hydrolysis by bile salt hydrolase (EC 3.5.1.24), periplasmatic
   H2O + Taurodeoxycholic acid -> deoxycholic acid + Taurine  (periplasm)

Subsystem: Bile acid metabolism